SRR9205809.asm1 (Gibbons-Lab/2021_microbiome_course_data): Folate biosynthesis
Organism: an organism or community that the file does not name
6 reactions and 3 genes.
The model file names no subsystems; reactions are grouped by the subsystem or pathway that their identifiers have in BiGG, VMH, KEGG or MetaCyc, so a group may be only a fragment of its pathway.

1. Dihydrofolate:NAD+ oxidoreductase (DHFOR), EC 1.5.1.3
   Folate + H+ + NADH → 7,8-Dihydrofolate + NAD+  (cytosol)
   Genes: k141_49_92 or k141_49_93

2. Dihydroneopterin aldolase (DHNPA)
   Dihydroneopterin → 2 Amino 4 hydroxy 6 hydroxymethyl 7 8 dihydropteridine + Glycolaldehyde  (cytosol)

3. Dihydropteroate synthase (DHPS)
   2 Amino 4 hydroxy 6 hydroxymethyl 7 8 dihydropteridine + 4-Aminobenzoate → Dihydropteroate + H2O  (cytosol)
   Genes: k141_27_204

4. PABB, EC 2.6.1.85
   Chorismate + Ammonium → 4-amino-4-deoxychorismate + H2O  (cytosol)

5. 5,6,7,8-Tetrahydrofolate:NAD+ oxidoreductase (THFOR1), EC 1.5.1.3
   Folate + 2 H+ + 2 NADH → 2 NAD+ + 5,6,7,8-Tetrahydrofolate  (cytosol)
   Genes: k141_49_92 or k141_49_93

6. 5,6,7,8-Tetrahydrofolate:NADP+ oxidoreductase (THFOR2), EC 1.5.1.3
   Folate + 2 H+ + 2 NADPH → 2 NADP+ + 5,6,7,8-Tetrahydrofolate  (cytosol)
   Genes: k141_49_92 or k141_49_93